D-galactose detoxification in Oribacterium sp. P6A1
Subsystem of Oribacterium_sp._P6A1_[OrispP6A1_FD]-draft (thh32/MiMiC2), a genome-scale metabolic model of Oribacterium sp. P6A1. It holds 3 reactions and 1 gene.

1. ATP:D-galactose 1-phosphotransferase, EC 2.7.1.6
   ATP + Galactose -> H+ + ADP + D-Galactose 1-phosphate  (cytosol)
   Genes: scaffold00007_147751_146663

2. ATP:D-galactose 1-phosphotransferase, EC 2.7.1.6
   ATP + beta D-Galactose -> H+ + ADP + D-Galactose 1-phosphate  (cytosol)
   Genes: scaffold00007_147751_146663

3. ATP:D-galactose 1-phosphotransferase, EC 2.7.1.6
   ATP + alpha-D-Galactose -> H+ + ADP + D-Galactose 1-phosphate  (cytosol)
   Genes: scaffold00007_147751_146663